One subsystem of ModelinRefCondition_ctp_c (bgoli/cbmpy-dev), a genome-scale metabolic model of an organism or community that the file does not name: 6 reactions.
The model file names no subsystems; reactions are grouped by the subsystem or pathway that their identifiers have in BiGG, VMH, KEGG or MetaCyc, so a group may be only a fragment of its pathway.

- L-Alanine <=> D-Alanine in the cytosol. alanine racemase (EC 5.1.1.1), no gene assigned.
- H+ + Nicotinamide adenine dinucleotide phosphate - reduced + 4-Phospho-L-aspartate => Nicotinamide adenine dinucleotide phosphate + Phosphate + L-Aspartate 4-semialdehyde in the cytosol. aspartate-semialdehyde dehydrogenase, irreversible, no gene assigned.
- H2O + L-Asparagine => L-Aspartate + Ammonium in the cytosol. L-asparaginase (EC 3.5.1.1, 3.5.1.38, 3.5.5.4), no gene assigned.
- 2-Oxoglutarate + L-Aspartate <=> L-Glutamate + Oxaloacetate in the cytosol. aspartate transaminase (EC 2.6.1.1), no gene assigned.
- L-Aspartate + H2O + O2 => Ammonium + Oxaloacetate + Hydrogen peroxide in the cytosol. L-aspartate oxidase (EC 1.4.3.16, 1.4.3.2), no gene assigned.
- ATP + H2O + L-Glutamine + L-Aspartate => H+ + Diphosphate + L-Glutamate + AMP + L-Asparagine in the cytosol. asparagine synthase (glutamine-hydrolysing) (EC 6.3.5.4), no gene assigned.

Subsystem: Alanine and Aspartate Metabolism